A KEGG organism pathway
Organism: Terrihabitans soli (Prokaryotes > Bacteria > Alphaproteobacteria > Terrihabitans)
Projected from a reference pathway through KEGG orthologs, so not all of it need apply to this organism.

[Reactions]
  Catechol => 2-Hydroxymuconate semialdehyde. Catechol + Oxygen <=> 2-Hydroxymuconate semialdehyde (R00816, EC 1.13.11.2). Catalysed by catechol 2,3-dioxygenase: IZ6_17430.
  4-Methylcatechol => 2-Hydroxy-5-methyl-cis,cis-muconic semialdehyde. 4-Methylcatechol + Oxygen <=> 2-Hydroxy-5-methyl-cis,cis-muconic semialdehyde (R05295, EC 1.13.11.2). Catalysed by catechol 2,3-dioxygenase: IZ6_17430.
  2-Oxo-2,3-dihydrofuran-5-acetate => 3-Oxoadipate. 2-Oxo-2,3-dihydrofuran-5-acetate + H2O <=> 3-Oxoadipate (R02991, EC 3.1.1.24). Catalysed by 3-oxoadipate enol-lactonase: pcaD_1 (IZ6_06840), pcaD_2 (IZ6_16650).
  2-Carboxy-2,5-dihydro-5-oxofuran-2-acetate => 2-Oxo-2,3-dihydrofuran-5-acetate. 2-Carboxy-2,5-dihydro-5-oxofuran-2-acetate <=> 2-Oxo-2,3-dihydrofuran-5-acetate + CO2 (R03470, EC 4.1.1.44). Catalysed by 4-carboxymuconolactone decarboxylase: IZ6_29230.
  2,3-Dihydroxytoluene => 2-Hydroxy-6-keto-2,4-heptadienoate. 2,3-Dihydroxytoluene + Oxygen <=> 2-Hydroxy-6-keto-2,4-heptadienoate (R04089, EC 1.13.11.2). Catalysed by catechol 2,3-dioxygenase: IZ6_17430.
  4-Hydroxyphenylacetate => 3,4-Dihydroxyphenylacetate. 4-Hydroxyphenylacetate + Oxygen + NADH + H+ <=> 3,4-Dihydroxyphenylacetate + NAD+ + H2O (R02698, EC 1.14.14.9). Catalysed by 4-hydroxyphenylacetate 3-monooxygenase: IZ6_13900.
  3-Vinylcatechol => 2-Hydroxy-6-oxoocta-2,4,7-trienoate. 3-Vinylcatechol + Oxygen <=> 2-Hydroxy-6-oxoocta-2,4,7-trienoate (R05404, EC 1.13.11.2). Catalysed by catechol 2,3-dioxygenase: IZ6_17430.
  1-Hydroxymethylnaphthalene => 1-Naphthaldehyde. 1-Hydroxymethylnaphthalene + NAD+ <=> 1-Naphthaldehyde + NADH + H+ (R06917, EC 1.1.1.1). Catalysed by S-(hydroxymethyl)glutathione dehydrogenase / alcohol dehydrogenase: IZ6_18930.
  (2-Naphthyl)methanol => 2-Naphthaldehyde. (2-Naphthyl)methanol + NAD+ <=> 2-Naphthaldehyde + NADH + H+ (R06927, EC 1.1.1.1). Catalysed by S-(hydroxymethyl)glutathione dehydrogenase / alcohol dehydrogenase: IZ6_18930.

Name of this pathway: Degradation of aromatic compounds - Terrihabitans soli
KEGG pathway tso01220
Class: Pathway map
